A KEGG organism pathway
Organism: Halomonas sp. H5 (Prokaryotes > Bacteria > other Gammaproteobacteria > Halomonas)
Projected from a reference pathway through KEGG orthologs, so not all of it need apply to this organism.
Only part of this genome's gene assignments is listed here.

[Reactions]
Formaldehyde => Formate. Formaldehyde + NAD+ + H2O <=> Formate + NADH + H+ (R00604, EC 1.2.1.46). Catalysed by glutathione-independent formaldehyde dehydrogenase: fdhA (ACQ1W9_15375).

The pathway described above: Chloroalkane and chloroalkene degradation - Halomonas sp. H5
KEGG pathway hphz00625
Class: Metabolism > Xenobiotics biodegradation and metabolism
